Cardiolipin Biosynthesis CL(a-13:0/17:0/i-19:0/23:0) (SMP0664884)

Organism: Rattus norvegicus
Category: Metabolite Pathway / Metabolic
Propagated by homology from SMP0224373

Summary:
Cardiolipin (CL) is an important component of the inner mitochondrial membrane where it constitutes about 20% of the total lipid composition. It is essential for the optimal function of numerous enzymes that are involved in mitochondrial energy metabolism (Wikipedia). Cardiolipin biosynthesis occurs mainly in the mitochondria, but there also exists an alternative synthesis route for CDP-diacylglycerol that takes place in the endoplasmic reticulum. This second route may supplement this pathway. All membrane-localized enzymes are coloured dark green in the image. First, dihydroxyacetone phosphate (or glycerone phosphate) from glycolysis is used by the cytosolic enzyme glycerol-3-phosphate dehydrogenase [NAD(+)] to synthesize sn-glycerol 3-phosphate. Second, the mitochondrial outer membrane enzyme glycerol-3-phosphate acyltransferase esterifies an acyl-group to the sn-1 position of sn-glycerol 3-phosphate to form 1-acyl-sn-glycerol 3-phosphate (lysophosphatidic acid or LPA). Third, the enzyme 1-acyl-sn-glycerol-3-phosphate acyltransferase converts LPA into phosphatidic acid (PA or 1,2-diacyl-sn-glycerol 3-phosphate) by esterifying an acyl-group to the sn-2 position of the glycerol backbone. PA is then transferred to the inner mitochondrial membrane to continue cardiolipin synthesis. Fourth, magnesium-dependent phosphatidate cytidylyltransferase catalyzes the conversion of PA into CDP-diacylglycerol. Fifth, CDP-diacylglycerol--glycerol-3-phosphate 3-phosphatidyltransferase synthesizes phosphatidylglycerophosphate (PGP). Sixth, phosphatidylglycerophosphatase and protein-tyrosine phosphatase dephosphorylates PGP to form phosphatidylglycerol (PG). Last, cardiolipin synthase catalyzes the synthesis of cardiolipin by transferring a phosphatidyl group from a second CDP-diacylglycerol to PG. It requires a divalent metal cation cofactor.

References:
PMID 15057822, PMID 22673903, PMID 15489334, PMID 15632090